One subsystem of Model Exported from COBRA Toolbox (emilpaulitz/PCM), a genome-scale metabolic model of an organism or community that the file does not name: 4 reactions and 7 genes.

- Chorismate ⇌ Prephenate in the chloroplast. Chorismate pyruvatemutase (EC 5.4.99.5), encoded by ATBay_0_3G38120. Rhea 13897, 13898; KEGG R01715; MetaNetX MNXR153200.
- alpha-Ketoglutarate, 2-Oxoglutarate + Arogenate ⇌ Glutamate + Prephenate in the chloroplast. L-arogenate:2-oxoglutarate aminotransferase (EC 2.6.1.79), encoded by ATBay_0_2G22120. Rhea 22880, 22881; KEGG R07276; MetaNetX MNXR149850.
- Oxaloacetate + Arogenate ⇌ Aspartate + Prephenate in the chloroplast. L-arogenate:2-oxoglutarate aminotransferase (EC 2.6.1.57, 2.6.1.78), encoded by At2g22250. Rhea 20445, 20446; KEGG R01731; MetaNetX MNXR147400. Imported from aragem model, gpr from Uniprot
- H+, proton + Arogenate → H2O, water + CO2, carbon dioxide + Phenylalanine in the chloroplast. AGN dehydratase (EC 4.2.1.91), encoded by ATBay_0_1G17160 or ATBay_0_2G27310 or ATBay_0_3G16940 or ATBay_0_5G29330. Rhea 12536, 12537; KEGG R00691; MetaNetX MNXR95958.

Genes: ATBay_0_3G38120, ATBay_0_2G22120, ATBay_0_1G17160, ATBay_0_2G27310, ATBay_0_3G16940, ATBay_0_5G29330, At2g22250

Subsystem: MetaCyc:L-phenylalanine biosynthesis II